SRR9219989.asm1 (Gibbons-Lab/2021_microbiome_course_data): Energy Production and Conversion
Organism: an organism or community that the file does not name
11 reactions and 9 genes.
The model file names no subsystems; reactions are grouped by the subsystem or pathway that their identifiers have in BiGG, VMH, KEGG or MetaCyc, so a group may be only a fragment of its pathway.

1. Salicin 6-phosphate glucohydrolase
   H2O + Salicin 6-phosphate ⇌ 2-(Hydroxymethyl)phenol + Beta D glucose 6 phosphate  (cytosol)
   Genes: k141_78_42

2. Acylphosphatase (2)
   Acetyl phosphate + H2O → Acetate + H+ + Phosphate  (cytosol)
   Genes: k141_98_30

3. Acetyl-CoA synthetase
   Acetate + ATP + CoA → Acetyl-CoA + AMP + Diphosphate  (cytosol)
   Genes: k141_179_55

4. Isocitrate:NADP+ oxidoreductase (decarboxylating)
   Isocitrate + NADP+ ⇌ H+ + NADPH + Oxalosuccinate  (cytosol)
   Genes: k141_264_1

5. Oxalosuccinate carboxy-lyase (2-oxoglutarate-forming)
   H+ + Oxalosuccinate → 2-Oxoglutarate + CO2  (cytosol)
   Genes: k141_264_1

6. Lactate-quinone oxidoreductase
   L-Lactate + Menaquinone 7 → Menaquinol 7 + Pyruvate  (cytosol)
   Genes: k141_270_45

7. Pyruvate:menaquinone oxidoreductase
   H2O + Menaquinone 7 + Pyruvate → Acetate + CO2 + Menaquinol 7  (cytosol)
   Genes: k141_252_104

8. Malate dehydrogenase (menaquinone 7 as acceptor)
   L-Malate + Menaquinone 7 → Menaquinol 7 + Oxaloacetate  (cytosol)
   Genes: k141_270_45

9. Phosphofructokinase (s7p)
   ATP + Sedoheptulose 7-phosphate → ADP + Sedoheptulose 1,7-bisphosphate + H+  (cytosol)
   Genes: k141_66_48

10. Glyceraldehyde-3-phosphate dehydrogenase
   Glyceraldehyde 3-phosphate + NAD+ + Phosphate → 3-Phospho-D-glyceroyl phosphate + NADH + H+  (cytosol)
   Genes: k141_57_13

11. Glyceraldehyde-3-phosphate dehydrogenase (NADP)
   3-Phospho-D-glyceroyl phosphate + NADPH + H+ → Glyceraldehyde 3-phosphate + NADP+ + Phosphate  (cytosol)
   Genes: k141_78_65